One subsystem of Cherry (AsaLap/PlantGEMs), a genome-scale metabolic model of an organism or community that the file does not name: 3 reactions and 24 genes.

- UDP-N-acetyl-D-glucosamine + 1-Phosphatidyl-D-myo-inositol => G00143 + UDP in the cytosol. phosphatidylinositolglycan synthase family protein (EC 2.4.1.198), encoded by mRNA:PAV06_REGINAg0283651 or mRNA:PAV06_REGINAg0263141 or mRNA:PAV06_REGINAg0282721.
- G00145 + Dolichyl phosphate D-mannose => G00146 + Dolichyl phosphate in the cytosol. mannosyltransferase family (EC 2.4.1.-), encoded by mRNA:PAV06_REGINAg0264001 or mRNA:PAV02_REGINAg0084261 or mRNA:PAV04_REGINAg0225721 or mRNA:PAV04_REGINAg0205821 or mRNA:PAV01_REGINAg0043081 or mRNA:PAV05_REGINAg0256111 or mRNA:PAV04_REGINAg0208411 or mRNA:PAV01_REGINAg0081301 or mRNA:PAV01_REGINAg0079321 or mRNA:PAV04_REGINAg0219171 or mRNA:PAV05_REGINAg0228151 or mRNA:PAV01_REGINAg0043081 or mRNA:PAV05_REGINAg0256111 or mRNA:PAV04_REGINAg0225721 or mRNA:PAV06_REGINAg0264001 or mRNA:PAV02_REGINAg0084261 or mRNA:PAV04_REGINAg0205821 or mRNA:PAV01_REGINAg0043081 or mRNA:PAV05_REGINAg0256111 or mRNA:PAV01_REGINAg0043081 or mRNA:PAV02_REGINAg0127971 or mRNA:PAV02_REGINAg0107921 or mRNA:PAV08_REGINAg0392951 or mRNA:PAV02_REGINAg0113631 or mRNA:PAV04_REGINAg0184111 or mRNA:PAV08_REGINAg0392951 or mRNA:PAV02_REGINAg0113631 or mRNA:PAV04_REGINAg0184111 or mRNA:PAV06_REGINAg0302881 or mRNA:PAV06_REGINAg0300481 or mRNA:PAV01_REGINAg0012881 or mRNA:PAV08_REGINAg0388631 or mRNA:PAV01_REGINAg0080211.
- G00148 + Dolichyl phosphate D-mannose => G00149 + Dolichyl phosphate in the cytosol. mannosyltransferase, putative (EC 2.4.1.-), encoded by mRNA:PAV06_REGINAg0264001 or mRNA:PAV02_REGINAg0084261 or mRNA:PAV04_REGINAg0225721 or mRNA:PAV04_REGINAg0205821 or mRNA:PAV01_REGINAg0043081 or mRNA:PAV05_REGINAg0256111 or mRNA:PAV04_REGINAg0208411 or mRNA:PAV01_REGINAg0081301 or mRNA:PAV01_REGINAg0079321 or mRNA:PAV04_REGINAg0219171 or mRNA:PAV05_REGINAg0228151 or mRNA:PAV01_REGINAg0043081 or mRNA:PAV05_REGINAg0256111 or mRNA:PAV04_REGINAg0225721 or mRNA:PAV06_REGINAg0264001 or mRNA:PAV02_REGINAg0084261 or mRNA:PAV04_REGINAg0205821 or mRNA:PAV01_REGINAg0043081 or mRNA:PAV05_REGINAg0256111 or mRNA:PAV01_REGINAg0043081 or mRNA:PAV02_REGINAg0127971 or mRNA:PAV02_REGINAg0107921 or mRNA:PAV08_REGINAg0392951 or mRNA:PAV02_REGINAg0113631 or mRNA:PAV04_REGINAg0184111 or mRNA:PAV08_REGINAg0392951 or mRNA:PAV02_REGINAg0113631 or mRNA:PAV04_REGINAg0184111 or mRNA:PAV06_REGINAg0302881 or mRNA:PAV06_REGINAg0300481 or mRNA:PAV01_REGINAg0012881 or mRNA:PAV08_REGINAg0388631 or mRNA:PAV01_REGINAg0080211.

Subsystem: Glycosylphosphatidylinositol(GPI)-anchor biosynthesis